Phycisphaera-mikurensis (paromita98/RECONSTRUCTION-OF-GENOME-SCALE-METABOLIC-MODEL): fatty acid biosynthesis initiation (type I)
Organism: Phycisphaera mikurensis
35 reactions and 8 genes.

1. Acetyl-CoA:carbon-dioxide ligase (ADP-forming) (rxn00533_c0), EC 6.4.1.2
   ATP + H2CO3 + Acetyl-CoA => H+ + ADP + Phosphate + Malonyl-CoA  (cytosol)
   Genes: NC_017080_1_1260797_1259979 and NC_017080_1_654423_653443
   KEGG R00742; MetaNetX MNXR95219

2. Malonyl-CoA:[acyl-carrier-protein] S-malonyltransferase (rxn05465_c0), EC 2.3.1.86
   Malonyl-CoA + ACP => CoA + Malonyl-acyl-carrierprotein-  (cytosol)
   KEGG R01626; MetaNetX MNXR101421

3. Octanoyl-[acyl-carrier protein]:malonyl-[acyl-carrier-protein] C-acyltransferase (decarboxylating) (rxn05343_c0), EC 2.3.1.179, 2.3.1.41
   H+ + Octanoyl-ACP + Malonyl-acyl-carrierprotein- => CO2 + 3-oxodecanoyl-acp + ACP  (cytosol)
   Genes: NC_017080_1_2032234_2031251 or NC_017080_1_2698857_2697613 or NC_017080_1_347468_346191
   KEGG R04960; MetaNetX MNXR109251

4. (3R)-3-Hydroxydecanoyl-[acyl-carrier-protein]:NADP+ oxidoreductase (rxn05338_c0), EC 1.1.1.100
   H+ + NADPH + 3-oxodecanoyl-acp => NADP + (R)-3-Hydroxydecanoyl-[acyl-carrier protein]  (cytosol)
   Genes: NC_017080_1_2700291_2699545
   KEGG R04534; MetaNetX MNXR94941

5. (3R)-3-Hydroxybutanoyl-[acyl-carrier-protein] hydro-lyase (rxn05333_c0), EC 2.3.1.86
   (R)-3-Hydroxydecanoyl-[acyl-carrier protein] <=> H2O + (2E)-Decenoyl-[acp]  (cytosol)
   KEGG R04535; MetaNetX MNXR94876

6. Decanoyl-[acyl-carrier protein]:malonyl-CoA C-acyltransferase(decarboxylating, oxoacyl- and enoyl-reducing) (rxn05327_c0), EC 1.3.1.9
   H+ + NADH + (2E)-Decenoyl-[acp] => NAD + Decanoyl-ACP  (cytosol)
   Genes: NC_017080_1_2467609_2466803
   KEGG R04961; MetaNetX MNXR109252

7. Decanoyl-[acyl-carrier protein]:malonyl-[acyl-carrier-protein] C-acyltransferase (decarboxylating) (rxn05348_c0), EC 2.3.1.179, 2.3.1.41
   H+ + Decanoyl-ACP + Malonyl-acyl-carrierprotein- => CO2 + 3-oxododecanoyl-acp + ACP  (cytosol)
   Genes: NC_017080_1_2032234_2031251 or NC_017080_1_2698857_2697613 or NC_017080_1_347468_346191
   KEGG R04963; MetaNetX MNXR109254

8. (3R)-3-Hydroxydodecanoyl-[acyl-carrier-protein]:NADP+ oxidoreductase (rxn05340_c0), EC 1.1.1.100
   NADP + D-3-Hydroxydodecanoyl-[acp] <=> H+ + NADPH + 3-oxododecanoyl-acp  (cytosol)
   Genes: NC_017080_1_2700291_2699545
   KEGG R04964; MetaNetX MNXR94942

9. acetyl-CoA:[acyl-carrier-protein] S-acetyltransferase (rxn05349_c0), EC 2.3.1.180
   Acetyl-CoA + ACP <=> CoA + Acetyl-ACP  (cytosol)
   Genes: NC_017080_1_2032246_2031248
   KEGG R01624; MetaNetX MNXR95376

10. Acyl-[acyl-carrier-protein]:malonyl-[acyl-carrier-protein] C-acyltransferase (decarboxylating) (rxn05347_c0), EC 2.3.1.179, 2.3.1.41
   H+ + Malonyl-acyl-carrierprotein- + Acetyl-ACP => CO2 + Acetoacetyl-ACP + ACP  (cytosol)
   Genes: NC_017080_1_2032234_2031251 or NC_017080_1_2698857_2697613 or NC_017080_1_347468_346191
   KEGG R04355; MetaNetX MNXR100912

11. (3R)-3-Hydroxybutanoyl-[acyl-carrier protein]:NADP+ oxidoreductase (rxn05339_c0), EC 1.1.1.100
   NADP + (R)-3-Hydroxybutanoyl-[acyl-carrier protein] <=> H+ + NADPH + Acetoacetyl-ACP  (cytosol)
   Genes: NC_017080_1_2700291_2699545
   KEGG R04533; MetaNetX MNXR94951

12. Decanoyl-[acyl-carrier protein]:malonyl-CoA C-acyltransferase(decarboxylating, oxoacyl- and enoyl-reducing and thioester-hydrolysing) (rxn05356_c0), EC 2.3.1.86, 2.3.1.85
   H+ + NADPH + (2E)-Decenoyl-[acp] => NADP + Decanoyl-ACP  (cytosol)
   KEGG R04962; MetaNetX MNXR109253

13. Tetradecanoyl-[acyl-carrier protein]:malonyl-[acyl-carrier-protein] C-acyltransferase (decarboxylating) (rxn05344_c0), EC 2.3.1.179, 2.3.1.41
   H+ + Myristoyl-ACP + Malonyl-acyl-carrierprotein- => CO2 + 3-oxohexadecanoyl-acp + ACP  (cytosol)
   Genes: NC_017080_1_2032234_2031251 or NC_017080_1_2698857_2697613 or NC_017080_1_347468_346191
   KEGG R04968; MetaNetX MNXR109257

14. (3R)-3-Hydroxypalmitoyl-[acyl-carrier-protein]:NADP+ oxidoreductase (rxn05336_c0), EC 1.1.1.100
   NADP + R-3-hydroxypalmitoyl-acyl-carrierprotein- <=> H+ + NADPH + 3-oxohexadecanoyl-acp  (cytosol)
   Genes: NC_017080_1_2700291_2699545
   KEGG R04543; MetaNetX MNXR94946

15. dodecanoyl-[acyl-carrier-protein]:malonyl-[acyl-carrier-protein] C-acyltransferase (decarboxylating) (rxn05345_c0), EC 2.3.1.179, 2.3.1.41
   H+ + Dodecanoyl-ACP + Malonyl-acyl-carrierprotein- => CO2 + 3-oxotetradecanoyl-acp + ACP  (cytosol)
   Genes: NC_017080_1_2032234_2031251 or NC_017080_1_2698857_2697613 or NC_017080_1_347468_346191
   KEGG R04726; MetaNetX MNXR109082

16. (3R)-3-Hydroxytetradecanoyl-[acyl-carrier-protein]:NADP+ oxidoreductase (rxn05342_c0), EC 1.1.1.100
   NADP + HMA <=> H+ + NADPH + 3-oxotetradecanoyl-acp  (cytosol)
   Genes: NC_017080_1_2700291_2699545
   KEGG R04566; MetaNetX MNXR94944

17. butyryl-[acyl-carrier protein]:malonyl-[acyl-carrier-protein] C-acyltransferase (decarboxylating) (rxn05346_c0), EC 2.3.1.179, 2.3.1.41
   H+ + Butyryl-ACP + Malonyl-acyl-carrierprotein- => CO2 + 3-Oxohexanoyl-[acp] + ACP  (cytosol)
   Genes: NC_017080_1_2032234_2031251 or NC_017080_1_2698857_2697613 or NC_017080_1_347468_346191
   KEGG R04952; MetaNetX MNXR109245

18. (3R)-3-Hydroxyhexanoyl-[acyl-carrier-protein]:NADP+ oxidoreductase (rxn05337_c0), EC 1.1.1.100
   NADP + D-3-Hydroxyhexanoyl-[acp] <=> H+ + NADPH + 3-Oxohexanoyl-[acp]  (cytosol)
   Genes: NC_017080_1_2700291_2699545
   KEGG R04953; MetaNetX MNXR94952

19. hexanoyl-[acyl-carrier protein]:malonyl-[acyl-carrier-protein] C-acyltransferase (decarboxylating) (rxn05350_c0), EC 2.3.1.179, 2.3.1.41
   H+ + Hexanoyl-ACP + Malonyl-acyl-carrierprotein- => CO2 + 3-oxooctanoyl-acp + ACP  (cytosol)
   Genes: NC_017080_1_2032234_2031251 or NC_017080_1_2698857_2697613 or NC_017080_1_347468_346191
   KEGG R04957; MetaNetX MNXR109248

20. (3R)-3-Hydroxyoctanoyl-[acyl-carrier-protein]:NADP+ oxidoreductase (rxn05341_c0), EC 1.1.1.100
   NADP + (R)-3-Hydroxyoctanoyl-[acyl-carrier protein] <=> H+ + NADPH + 3-oxooctanoyl-acp  (cytosol)
   Genes: NC_017080_1_2700291_2699545
   KEGG R04536; MetaNetX MNXR94953

21. Butyryl-[acyl-carrier protein]:malonyl-CoA C-acyltransferase(decarboxylating, oxoacyl- and enoyl-reducing) (rxn05322_c0), EC 1.3.1.9
   H+ + NADH + But-2-enoyl-[acyl-carrier protein] => NAD + Butyryl-ACP  (cytosol)
   Genes: NC_017080_1_2467609_2466803
   KEGG R04429; MetaNetX MNXR108883

22. Dodecanoyl-[acyl-carrier protein]:malonyl-CoA C-acyltransferase(decarboxylating, oxoacyl- and enoyl-reducing) (rxn05324_c0), EC 1.3.1.9
   H+ + NADH + (2E)-Dodecenoyl-[acp] => NAD + Dodecanoyl-ACP  (cytosol)
   Genes: NC_017080_1_2467609_2466803
   KEGG R04724; MetaNetX MNXR109080

23. (3R)-3-Hydroxybutanoyl-[acyl-carrier-protein] hydro-lyase (rxn05330_c0), EC 2.3.1.86
   D-3-Hydroxyhexanoyl-[acp] <=> H2O + (2E)-Hexenoyl-[acp]  (cytosol)
   KEGG R04954; MetaNetX MNXR94887

24. Hexanoyl-[acyl-carrier protein]:malonyl-CoA C-acyltransferase(decarboxylating, oxoacyl- and enoyl-reducing) (rxn05326_c0), EC 1.3.1.9
   H+ + NADH + (2E)-Hexenoyl-[acp] => NAD + Hexanoyl-ACP  (cytosol)
   Genes: NC_017080_1_2467609_2466803
   KEGG R04955; MetaNetX MNXR109246

25. Hexanoyl-[acyl-carrier protein]:oxoacyl- and enoyl-reducing and thioester-hydrolysing) (rxn05357_c0), EC 2.3.1.86, 2.3.1.85
   H+ + NADPH + (2E)-Hexenoyl-[acp] => NADP + Hexanoyl-ACP  (cytosol)
   KEGG R04956; MetaNetX MNXR109247

26. (3R)-3-Hydroxypalmitoyl-[acyl-carrier-protein] hydro-lyase (rxn05332_c0), EC 2.3.1.86
   R-3-hydroxypalmitoyl-acyl-carrierprotein- <=> H2O + (2E)-Hexadecenoyl-[acp]  (cytosol)
   KEGG R04544; MetaNetX MNXR94881

27. Hexadecanoyl-[acyl-carrier protein]:malonyl-CoA C-acyltransferase(decarboxylating, oxoacyl- and enoyl-reducing) (rxn05328_c0), EC 1.3.1.9
   H+ + NADH + (2E)-Hexadecenoyl-[acp] => NAD + hexadecanoyl-acp  (cytosol)
   Genes: NC_017080_1_2467609_2466803
   KEGG R04969; MetaNetX MNXR109258

28. Hexadecanoyl-[acyl-carrier protein:malonyl-CoA C-acyltransferase(decarboxylating, oxoacyl- and enoyl-reducing and thioester-hydrolysing) (rxn05354_c0), EC 2.3.1.86, 2.3.1.85
   H+ + NADPH + (2E)-Hexadecenoyl-[acp] => NADP + hexadecanoyl-acp  (cytosol)
   KEGG R04970; MetaNetX MNXR109259

29. (3R)-3-Hydroxybutanoyl-[acyl-carrier-protein] hydro-lyase (rxn05334_c0), EC 2.3.1.86
   (R)-3-Hydroxyoctanoyl-[acyl-carrier protein] => H2O + (2E)-Octenoyl-[acp]  (cytosol)
   KEGG R04537; MetaNetX MNXR94888

30. Octanoyl-[acyl-carrier protein]:malonyl-CoA C-acyltransferase(decarboxylating, oxoacyl- and enoyl-reducing) (rxn05325_c0), EC 1.3.1.9
   H+ + NADH + (2E)-Octenoyl-[acp] => NAD + Octanoyl-ACP  (cytosol)
   Genes: NC_017080_1_2467609_2466803
   KEGG R04958; MetaNetX MNXR109249

31. Octanoyl-[acyl-carrier protein]:malonyl-CoA C-acyltransferase(decarboxylating, oxoacyl- and enoyl-reducing and thioester-hydrolysing) (rxn05352_c0), EC 2.3.1.86, 2.3.1.85
   H+ + NADPH + (2E)-Octenoyl-[acp] => NADP + Octanoyl-ACP  (cytosol)
   KEGG R04959; MetaNetX MNXR109250

32. (3R)-3-Hydroxypalmitoyl-[acyl-carrier-protein] hydro-lyase (rxn05335_c0), EC 2.3.1.86
   HMA <=> H2O + (2E)-Tetradecenoyl-[acp]  (cytosol)
   KEGG R04568; MetaNetX MNXR94879

33. Tetradecanoyl-[acyl-carrier protein]:malonyl-CoA C-acyltransferase(decarboxylating, oxoacyl- and enoyl-reducing) (rxn05323_c0), EC 1.3.1.9
   H+ + NADH + (2E)-Tetradecenoyl-[acp] => NAD + Myristoyl-ACP  (cytosol)
   Genes: NC_017080_1_2467609_2466803
   KEGG R04966; MetaNetX MNXR109255

34. Tetradecanoyl-[acyl-carrier protein]:malonyl-CoA C-acyltransferase(decarboxylating, oxoacyl- and enoyl-reducing and thioester-hydrolysing) (rxn05351_c0), EC 2.3.1.86, 2.3.1.85
   H+ + NADPH + (2E)-Tetradecenoyl-[acp] => NADP + Myristoyl-ACP  (cytosol)
   KEGG R04967; MetaNetX MNXR109256

35. Dodecanoyl-[acyl-carrier protein]: malonyl-CoA C-acyltransferase(decarboxylating, oxoacyl- and enoyl-reducing and thioester-hydrolysing) (rxn05355_c0), EC 2.3.1.86, 2.3.1.85
   H+ + NADPH + (2E)-Dodecenoyl-[acp] => NADP + Dodecanoyl-ACP  (cytosol)
   KEGG R04725; MetaNetX MNXR109081

Genes: NC_017080_1_1260797_1259979, NC_017080_1_654423_653443, NC_017080_1_2467609_2466803, NC_017080_1_2700291_2699545, NC_017080_1_2032234_2031251, NC_017080_1_2698857_2697613, NC_017080_1_347468_346191, NC_017080_1_2032246_2031248